Generated from BioCyc Pathway/Genome Database (ErlonMendes/Engenharia-Quimica-MATLAB): ARGSYNBSUB-PWY, GLUTORN-PWY
Organism: Clostridium acetobutylicum ATCC 824
4 reactions and 5 genes.

reaction | equation | compartment | EC | gene rule | PMID
N-ACETYLTRANSFER-RXN: Acetyl-CoA:L-glutamate N-acetyltransferase | L-glutamate + acetyl-CoA => H+ + N-acetyl-L-glutamate + CoA | CCO-CYTOSOL | 2.3.1.1 | (CA_C2391) or (CA_C3020) | -
ACETYLGLUTKIN-RXN: ATP:N-acetyl-L-glutamate 5-phosphotransferase | N-acetyl-L-glutamate + ATP => N-acetylglutamyl-phosphate + ADP | CCO-CYTOSOL | 2.7.2.8 | CA_C2389 | -
N-ACETYLGLUTPREDUCT-RXN: N-Acetyl-L-glutamate-5-semialdehyde:NADP+ 5-oxidoreductase | H+ + N-acetylglutamyl-phosphate + NADPH => N-acetyl-L-glutamate 5-semialdehyde + NADP+ + phosphate | CCO-CYTOSOL | 1.2.1.38 | CA_C2390 | -
ACETYLORNTRANSAM-RXN: N2-Acetyl-L-ornithine:2-oxoglutarate aminotransferase | L-glutamate + N-acetyl-L-glutamate 5-semialdehyde => N-acetyl-L-ornithine + 2-oxoglutarate | CCO-CYTOSOL | 2.6.1.11 | CA_C2388 | -

Genes: CA_C2391, CA_C3020, CA_C2388, CA_C2389, CA_C2390